Peptide metabolism in Enterococcus faecium 1231502
Subsystem of AGORA2 Enterococcus faecium 1231502, a genome-scale metabolic model of Enterococcus faecium 1231502, version 2.01. It holds 18 reactions and 3 genes.

reaction | equation | compartment | EC | gene rule | PMID
ALAASP1c: Hydrolysis of L-alanyl-L-aspartate | L-alanyl-L-aspartate + H2O <-> L-alanine + L-aspartate | cytosol | 3.4.11.23 | EFQG_RS16895 or EFQG_RS11125 or EFQG_RS13875 | -
ALAGLN1c: Hydrolysis of L-alanyl-L-glutamine | L-alanyl-L-glutamine + H2O <-> L-alanine + L-glutamine | cytosol | 3.4.11.23 | EFQG_RS16895 or EFQG_RS11125 or EFQG_RS13875 | -
ALAGLU1c: Hydrolysis of L-alanyl-L-glutamate | L-alanyl-L-glutamate + H2O <-> L-alanine + L-glutamate | cytosol | 3.4.11.23 | EFQG_RS16895 or EFQG_RS11125 or EFQG_RS13875 | -
ALAGLY1c: Hydrolysis of L-alanylglycine | L-alanylglycine + H2O <-> L-alanine + Glycine | cytosol | 3.4.11.23 | EFQG_RS16895 or EFQG_RS11125 or EFQG_RS13875 | -
ALAHIS1c: Hydrolysis of L-alanyl-L-histidine | L-alanyl-L-histidine + H2O <-> L-alanine + L-histidine | cytosol | 3.4.11.23 | EFQG_RS16895 or EFQG_RS11125 or EFQG_RS13875 | -
ALALEU1c: Hydrolysis of L-alanyl-L-leucine | L-alanyl-L-leucine + H2O <-> L-alanine + L-leucine | cytosol | 3.4.11.23 | EFQG_RS16895 or EFQG_RS11125 or EFQG_RS13875 | -
ALATHR1c: Hydrolysis of L-alanyl-L-threonine | L-alanyl-L-threonine + H2O <-> L-alanine + L-threonine | cytosol | 3.4.11.23 | EFQG_RS16895 or EFQG_RS11125 or EFQG_RS13875 | -
METALA1c: Hydrolysis of L-methionyl-L-alanine | H2O + L-methionyl-L-alanine <-> L-alanine + L-methionine | cytosol | 3.4.11.23 | EFQG_RS16895 or EFQG_RS11125 or EFQG_RS13875 | -
GLYMET1c: Hydrolysis of Glycyl-L-methionine | Glycyl-L-methionine + H2O <-> Glycine + L-methionine | cytosol | 3.4.11.23 | EFQG_RS16895 or EFQG_RS11125 or EFQG_RS13875 | -
GLYASN1c: Hydrolysis of Glycyl-L-asparagine | Glycyl-L-asparagine + H2O <-> L-asparagine + Glycine | cytosol | 3.4.11.23 | EFQG_RS16895 or EFQG_RS11125 or EFQG_RS13875 | -
GLYASP1c: Hydrolysis of Glycyl-L-aspartate | Glycyl-L-aspartate + H2O <-> L-aspartate + Glycine | cytosol | 3.4.11.23 | EFQG_RS16895 or EFQG_RS11125 or EFQG_RS13875 | -
GLYGLN1c: Hydrolysis of Glycyl-L-glutamine | Glycyl-L-glutamine + H2O <-> L-glutamine + Glycine | cytosol | 3.4.11.23 | EFQG_RS16895 or EFQG_RS11125 or EFQG_RS13875 | -
GLYGLU1c: Hydrolysis of Glycyl-L-glutamate | Glycyl-L-glutamate + H2O <-> L-glutamate + Glycine | cytosol | 3.4.11.23 | EFQG_RS16895 or EFQG_RS11125 or EFQG_RS13875 | -
GLYLEUHYDROc: Hydrolysis of Glycylleucine | Glycylleucine + H2O <-> Glycine + L-leucine | cytosol | 3.4.11.2 | EFQG_RS16895 or EFQG_RS11125 or EFQG_RS13875 | -
GLYPHEHYc: Hydrolysis of Glycylphenylalanine | Glycylphenylalanine + H2O <-> Glycine + L-phenylalanine | cytosol | 3.4.11.2 | EFQG_RS16895 or EFQG_RS11125 or EFQG_RS13875 | -
GLYPROPRO1c: Hydrolysis of Prolylglycine | Glycylproline + H2O <-> Glycine + L-proline | cytosol | 3.4.13.18 | EFQG_RS16895 or EFQG_RS11125 or EFQG_RS13875 | -
GLYTYR1c: Hydrolysis of Glycyl-L-tyrosine | Glycyl-L-tyrosine + H2O <-> Glycine + L-tyrosine | cytosol | 3.4.11.23 | EFQG_RS16895 or EFQG_RS11125 or EFQG_RS13875 | -
AMPTASEGC: Gly-Cys aminopeptidase | Gly-Cys + H2O -> L-cysteine + Glycine | cytosol | - | EFQG_RS16895 or EFQG_RS11125 or EFQG_RS13875 | -